KBase model GCF_001281115.1: Phenylalanine, tyrosine and tryptophan biosynthesis
Organism: Arthrobacter sp. 'calajunan'
19 reactions and 22 genes.
The model file names no subsystems; reactions are grouped by the subsystem or pathway that their identifiers have in BiGG, VMH, KEGG or MetaCyc, so a group may be only a fragment of its pathway.

reaction | equation | compartment | EC | gene rule | PMID
L-arogenate:NADP+ oxidoreductase | NADP + Pretyrosine → NADPH + CO2 + L-Tyrosine | cytosol | 1.3.1.78, 1.3.1.79 | AFL94_RS05590 | -
ATP:shikimate 3-phosphotransferase | ATP + Shikimate ⇌ ADP + H+ + 3-phosphoshikimate | cytosol | 2.7.1.71 | AFL94_RS08640 | -
Phosphoenolpyruvate:3-phosphoshikimate 5-O-(1-carboxyvinyl)-transferase | Phosphoenolpyruvate + 3-phosphoshikimate ⇌ Phosphate + 5-O--1-Carboxyvinyl-3-phosphoshikimate | cytosol | 2.5.1.19 | AFL94_RS05810 | -
5-O-(1-Carboxyvinyl)-3-phosphoshikimate phosphate-lyase (chorismate-forming) | 5-O--1-Carboxyvinyl-3-phosphoshikimate → Phosphate + Chorismate | cytosol | 4.2.3.5 | AFL94_RS08645 | -
Chorismate pyruvate-lyase (amino-accepting) | L-Glutamine + Chorismate → Pyruvate + L-Glutamate + H+ + Anthranilate | cytosol | 4.1.3.27 | AFL94_RS10285 and AFL94_RS00110 | -
N-(5-Phospho-D-ribosyl)anthranilate:pyrophosphate phosphoribosyl-transferase | Anthranilate + PRPP → PPi + H+ + N-5-phosphoribosyl-anthranilate | cytosol | 2.4.2.18 | AFL94_RS08325 | -
N-(5-Phospho-beta-D-ribosyl)anthranilate ketol-isomerase | N-5-phosphoribosyl-anthranilate ⇌ 1-(2-carboxyphenylamino)-1-deoxyribulose 5-phosphate | cytosol | 5.3.1.24 | AFL94_RS13745 | -
1-(2-Carboxyphenylamino)-1-deoxy-D-ribulose-5-phosphate carboxy-lyase(cyclizing) | H+ + 1-(2-carboxyphenylamino)-1-deoxyribulose 5-phosphate → H2O + CO2 + Indoleglycerol phosphate | cytosol | 4.1.1.48 | AFL94_RS10270 | -
(1S,2R)-1-C-(indol-3-yl)glycerol 3-phosphate D-glyceraldehyde-3-phosphate-lyase | Indoleglycerol phosphate ⇌ Glyceraldehyde3-phosphate + indol | cytosol | 4.1.2.8, 4.2.1.20 | AFL94_RS10265 and AFL94_RS10260 | -
L-serine hydro-lyase (adding indole; L-tryptophan-forming) | L-Serine + indol → H2O + L-Tryptophan | cytosol | 4.2.1.122, 4.2.1.20 | AFL94_RS10265 and AFL94_RS10260 | -
chorismate pyruvate-lyase (amino-accepting; anthranilate-forming) | NH3 + Chorismate → H2O + Pyruvate + H+ + Anthranilate | cytosol | 4.1.3.27 | AFL94_RS10285 and AFL94_RS00110 | -
Chorismate pyruvatemutase | Chorismate → Prephenate | cytosol | 5.4.99.5 | - | -
prephenate hydro-lyase (decarboxylating; phenylpyruvate-forming) | H+ + Prephenate → H2O + CO2 + Phenylpyruvate | cytosol | 4.2.1.51, 4.2.1.91 | AFL94_RS00305 or AFL94_RS15650 | -
L-arogenate:2-oxoglutarate aminotransferase | Oxaloacetate + Pretyrosine ⇌ L-Aspartate + Prephenate | cytosol | 2.6.1.57, 2.6.1.78 | AFL94_RS14675 and AFL94_RS09425 | -
Shikimate:NADP+ 3-oxidoreductase | NADP + Shikimate ⇌ NADPH + H+ + 3-Dehydroshikimate | cytosol | 1.1.1.25, 1.1.1.282 | (AFL94_RS08650 and AFL94_RS05060) or AFL94_RS14370 or AFL94_RS13305 | -
Phosphoenolpyruvate:D-erythrose-4-phosphate C-(1-carboxyvinyl)transferase (phosphate hydrolysing, 2-carboxy-2-oxoethyl-forming) | H2O + Phosphoenolpyruvate + D-Erythrose4-phosphate → Phosphate + DAHP | cytosol | 2.5.1.54, 4.1.2.15 | AFL94_RS05690 | -
2-Dehydro-3-deoxy-D-arabino-heptonate 7-phosphate phosphate-lyase (cyclyzing) | DAHP → Phosphate + 5-Dehydroquinate | cytosol | 4.2.3.4 | AFL94_RS08635 | -
3-Dehydroquinate hydro-lyase | 5-Dehydroquinate → H2O + 3-Dehydroshikimate | cytosol | 4.2.1.10 | AFL94_RS12820 | -
L-arogenate:NAD+ oxidoreductase | NAD + Pretyrosine → NADH + CO2 + L-Tyrosine | cytosol | 1.3.1.43, 1.3.1.79 | AFL94_RS05590 | -

Genes: AFL94_RS10265, AFL94_RS10260, AFL94_RS05590, AFL94_RS08640, AFL94_RS08635, AFL94_RS10285, AFL94_RS00110, AFL94_RS08650, AFL94_RS05060, AFL94_RS14370, AFL94_RS13305, AFL94_RS00305, AFL94_RS15650, AFL94_RS08645, AFL94_RS14675, AFL94_RS09425, AFL94_RS13745, AFL94_RS08325, AFL94_RS05810, AFL94_RS12820, AFL94_RS05690, AFL94_RS10270